One subsystem of ecModel (SysBioChalmers/EnzymeConstrained_humanModels), a genome-scale metabolic model of Homo sapiens: 45 reactions and 16 genes.

1. Alpha-Amylase, Extracellular (Glygn2 -> Glygn4), EC 3.2.1.1
   8 H2O + glycogenin G4G7 → 8 glucose + Glycogen, Structure 4 (Glycogenin-1,6-{2[1,4-Glc], [1,4-Glc]})  (extracellular)
   Genes: SLC3A2

2. (arm)
   H2O + maltose → pmet_HMR_3989  (extracellular)
   Genes: GAA or GANC

3. (No1)
   pmet_HMR_3989 + 1.2626e-05 prot_P10253 → 2 glucose  (extracellular)
   Genes: GAA

4. (No2)
   pmet_HMR_3989 + 1.2626e-05 prot_Q8TET4 → 2 glucose  (extracellular)
   Genes: GANC

5. (No1)
   H2O [cytosol] + 2 NAD+ [cytosol] + UDP-glucose [cytosol] + 0.00012626 prot_O60701 [extracellular] → 3 H+ [cytosol] + 2 NADH [cytosol] + UDP-glucuronate [cytosol]
   Genes: UGDH

6. (No1)
   H2O + trehalose + 2.3624e-05 prot_Q32M88 → 2 glucose  (extracellular)
   Genes: PGGHG

7. (arm)
   UDP-glucose → pmet_HMR_9727  (cytosol)
   Genes: GYS1 or PPP1R3C or PPP1R3B

8. (No1)
   1.0163e-06 prot_P13807 [extracellular] + pmet_HMR_9727 [cytosol] → UDP [cytosol] + glycogen [cytosol]
   Genes: GYS1

9. (No2)
   pmet_HMR_9727 [cytosol] + 1.0163e-06 prot_Q9UQK1 [extracellular] → UDP [cytosol] + glycogen [cytosol]
   Genes: PPP1R3C

10. (No3)
   pmet_HMR_9727 [cytosol] + 1.0163e-06 prot_Q86XI6 [extracellular] → UDP [cytosol] + glycogen [cytosol]
   Genes: PPP1R3B

11. (No1)
   H2O [cytosol] + maltodecaose [cytosol] + 6.2704e-07 prot_P19961 [extracellular] → fructose [cytosol] + maltononaose [cytosol]
   Genes: AMY2B

12. (No1)
   2 H2O [cytosol] + maltononaose [cytosol] + 6.2704e-07 prot_P19961 [extracellular] → 2 fructose [cytosol] + maltoheptaose [cytosol]
   Genes: AMY2B

13. (No1)
   H2O [cytosol] + maltoheptaose [cytosol] + 2.6455e-06 prot_P19961 [extracellular] → fructose [cytosol] + maltohexaose [cytosol]
   Genes: AMY2B

14. (No1)
   H2O [cytosol] + maltohexaose [cytosol] + 6.2704e-07 prot_P19961 [extracellular] → fructose [cytosol] + maltopentaose [cytosol]
   Genes: AMY2B

15. (No1)
   H2O [cytosol] + maltopentaose [cytosol] + 2.9332e-06 prot_P19961 [extracellular] → fructose [cytosol] + maltotetraose [cytosol]
   Genes: AMY2B

16. (No1)
   H2O [cytosol] + maltotetraose [cytosol] + 6.2704e-07 prot_P19961 [extracellular] → fructose [cytosol] + maltotriose [cytosol]
   Genes: AMY2B

17. (No1)
   H2O [cytosol] + maltotriose [cytosol] + 1.0443e-05 prot_Q8TET4 [extracellular] → glucose [cytosol] + maltose [cytosol]
   Genes: GANC

18. (No1)
   H2O [cytosol] + maltose [cytosol] + 1.2626e-05 prot_Q8TET4 [extracellular] → 2 glucose [cytosol]
   Genes: GANC

19. (No1)
   H2O [lysosome] + maltotriose [lysosome] + 1.0443e-05 prot_P10253 [extracellular] → glucose [lysosome] + maltose [lysosome]
   Genes: GAA

20. (No1)
   H2O [lysosome] + maltose [lysosome] + 1.2626e-05 prot_P10253 [extracellular] → 2 glucose [lysosome]
   Genes: GAA

21. Alpha, Alpha-Trehalase (No1)
   H2O [cytosol] + trehalose [cytosol] + 2.3624e-05 prot_Q32M88 [extracellular] → 2 glucose [cytosol]
   Genes: PGGHG

22. UDPglucose Pyrophosphohydrolase (No1)
   H2O + UDP-glucose + 9.8503e-07 prot_P22413 → 2 H+ + UMP + glucose-1-phosphate  (extracellular)
   Genes: ENPP1

23. (arm)
   glycogenin + 8 UDP-glucose → pmet_HMR_5395  (cytosol)
   Genes: GYG2 or GYG1

24. (No1)
   pmet_HMR_5395 [cytosol] + 0.12143 prot_O15488 [extracellular] → glycogenin G8 [cytosol] + 8 UDP [cytosol]
   Genes: GYG2

25. (arm)
   glycogenin G8 + 3 UDP-glucose → pmet_HMR_5396  (cytosol)
   Genes: GYG2 or GYS1 or GYG1

26. (No1)
   0.045537 prot_O15488 [extracellular] + pmet_HMR_5396 [cytosol] → glycogenin G11 [cytosol] + 3 UDP [cytosol]
   Genes: GYG2

27. (No1)
   glycogenin G11 [cytosol] + 2.7778e-07 prot_Q04446 [extracellular] → glycogenin G4G7 [cytosol]
   Genes: GBE1

28. (arm)
   glycogenin G4G7 + 3 Pi → pmet_HMR_5398  (cytosol)
   Genes: PYGL or PYGB

29. (No1)
   pmet_HMR_5398 [cytosol] + 0.27778 prot_P06737 [extracellular] → 3 glucose-1-phosphate [cytosol] + glycogenin G4G4 [cytosol]
   Genes: PYGL

30. (No1)
   glycogenin G4G4 [cytosol] + 1.0808e-07 prot_P35573 [extracellular] → glycogenin G7G1 [cytosol]
   Genes: AGL

31. (No1)
   glycogenin G7G1 [cytosol] + H2O [cytosol] + 1.0808e-07 prot_P35573 [extracellular] → glucose [cytosol] + glycogenin G7 [cytosol]
   Genes: AGL

32. (arm)
   glycogenin G7 + 7 Pi → pmet_HMR_5401  (cytosol)
   Genes: PYGL or PYGB

33. (No1)
   0.27778 prot_P06737 [extracellular] + pmet_HMR_5401 [cytosol] → 7 glucose-1-phosphate [cytosol] + glycogenin [cytosol]
   Genes: PYGL

34. (No2)
   0.27778 prot_P11216 [extracellular] + pmet_HMR_5401 [cytosol] → 7 glucose-1-phosphate [cytosol] + glycogenin [cytosol]
   Genes: PYGB

35. Glycogen Phosphorylase (Amyls -> Glc-D) (arm)
   glycogenin G7 + 7 H2O → pmet_GLPASE2  (cytosol)
   Genes: PYGL or PYGB

36. Glycogen Phosphorylase (Amyls -> Glc-D) (No1)
   0.27778 prot_P06737 [extracellular] + pmet_GLPASE2 [cytosol] → 7 glucose [cytosol] + Tyr-194 Of Apo-Glycogenin Protein (Primer For Glycogen Synthesis) [cytosol]
   Genes: PYGL

37. Glycogenin Self-Glucosylation (arm)
   8 UDP-glucose + Tyr-194 Of Apo-Glycogenin Protein (Primer For Glycogen Synthesis) → pmet_GGNG  (cytosol)
   Genes: (GYS1 and GYG1) or (GYG2 and GYS1)

38. Glycogenin Self-Glucosylation (No1)
   0.12143 prot_P46976 [extracellular] + 0.12143 prot_P13807 [extracellular] + pmet_GGNG [cytosol] → glycogenin [cytosol] + 8 H+ [cytosol] + 8 UDP [cytosol]
   Genes: GYS1 and GYG1

39. Glycogenin Self-Glucosylation (No2)
   0.12143 prot_O15488 [extracellular] + 0.12143 prot_P13807 [extracellular] + pmet_GGNG [cytosol] → glycogenin [cytosol] + 8 H+ [cytosol] + 8 UDP [cytosol]
   Genes: GYG2 and GYS1

40. Glycogen Phosphorylase (Amyls -> Glc-D) (No2)
   0.27778 prot_P11216 [extracellular] + pmet_GLPASE2 [cytosol] → 7 glucose [cytosol] + Tyr-194 Of Apo-Glycogenin Protein (Primer For Glycogen Synthesis) [cytosol]
   Genes: PYGB

41. Glycogen Debranching Enzyme (No1)
   glycogenin G4G4 [cytosol] + H2O [cytosol] + 1.0808e-07 prot_P35573 [extracellular] → glucose [cytosol] + glycogenin G7 [cytosol]
   Genes: AGL

42. (No2)
   pmet_HMR_5398 [cytosol] + 0.27778 prot_P11216 [extracellular] → 3 glucose-1-phosphate [cytosol] + glycogenin G4G4 [cytosol]
   Genes: PYGB

43. (No2)
   pmet_HMR_5396 [cytosol] + 1.0163e-06 prot_P13807 [extracellular] → glycogenin G11 [cytosol] + 3 UDP [cytosol]
   Genes: GYS1

44. (No3)
   0.045537 prot_P46976 [extracellular] + pmet_HMR_5396 [cytosol] → glycogenin G11 [cytosol] + 3 UDP [cytosol]
   Genes: GYG1

45. (No2)
   pmet_HMR_5395 [cytosol] + 0.12143 prot_P46976 [extracellular] → glycogenin G8 [cytosol] + 8 UDP [cytosol]
   Genes: GYG1

Subsystem: Starch and sucrose metabolism